Cardiolipin Biosynthesis CL(18:2(9Z,12Z)/16:0/22:5(7Z,10Z,13Z,16Z,19Z)/16:0) (SMP0079481, PW080497)

Organism: Bos taurus
Category: Metabolic

Description
Cardiolipin (CL) is an important component of the inner mitochondrial membrane where it constitutes about 20% of the total lipid composition. It is essential for the optimal function of numerous enzymes that are involved in mitochondrial energy metabolism. (Wikipedia) Cardiolipin biosynthesis occurs mainly in the mitochondria, but there also exists an alternative synthesis route for CDP-diacylglycerol that takes place in the endoplasmic reticulum. This second route may supplement this pathway. All membrane-localized enzymes are coloured dark green in the image. First, dihydroxyacetone phosphate (or glycerone phosphate) from glycolysis is used by the cytosolic enzyme glycerol-3-phosphate dehydrogenase [NAD(+)] to synthesize sn-glycerol 3-phosphate. Second, the mitochondrial outer membrane enzyme glycerol-3-phosphate acyltransferase esterifies an acyl-group to the sn-1 position of sn-glycerol 3-phosphate to form 1-acyl-sn-glycerol 3-phosphate (lysophosphatidic acid or LPA). Third, the enzyme 1-acyl-sn-glycerol-3-phosphate acyltransferase converts LPA into phosphatidic acid (PA or 1,2-diacyl-sn-glycerol 3-phosphate) by esterifying an acyl-group to the sn-2 position of the glycerol backbone. PA is then transferred to the inner mitochondrial membrane to continue cardiolipin synthesis. Fourth, magnesium-dependent phosphatidate cytidylyltransferase catalyzes the conversion of PA into CDP-diacylglycerol. Fifth, CDP-diacylglycerol--glycerol-3-phosphate 3-phosphatidyltransferase synthesizes phosphatidylglycerophosphate (PGP). Sixth, phosphatidylglycerophosphatase and protein-tyrosine phosphatase dephosphorylates PGP to form phosphatidylglycerol (PG). Last, cardiolipin synthase catalyzes the synthesis of cardiolipin by transferring a phosphatidyl group from a second CDP-diacylglycerol to PG. It requires a divalent metal cation cofactor.

Reactions
1. NADH + Dihydroxyacetone phosphate + Hydrogen Ion => NAD + Glycerol 3-phosphate; catalysed by Glycerol-3-phosphate dehydrogenase [NAD(+)], cytoplasmic (GPD1)
2. Linoleoyl-CoA + Glycerol 3-phosphate => Coenzyme A + LPA(18:2(9Z,12Z)/0:0); catalysed by Dihydroxyacetone phosphate acyltransferase (GNPAT)
3. Palmityl-CoA + LPA(18:2(9Z,12Z)/0:0) => Coenzyme A + PA(18:2(9Z,12Z)/16:0); catalysed by 1-acyl-sn-glycerol-3-phosphate acyltransferase delta (AGPAT4)
4. Transport: PA(18:2(9Z,12Z)/16:0) [Mitochondrial Outer Membrane] => PA(18:2(9Z,12Z)/16:0) [Mitochondrial Inner Membrane]
5. Cytidine triphosphate + PA(18:2(9Z,12Z)/16:0) => CDP-DG(18:2(9Z,12Z)/16:0) + Pyrophosphate; catalysed by Phosphatidate cytidylyltransferase 2 (CDS2); EC 2.7.7.41
6. CDP-DG(18:2(9Z,12Z)/16:0) + Glycerol 3-phosphate => Cytidine monophosphate + PGP(18:2(9Z,12Z)/16:0); catalysed by CDP-diacylglycerol--glycerol-3-phosphate 3-phosphatidyltransferase, mitochondrial (PGS1); EC 2.7.8.5
7. Water + PGP(18:2(9Z,12Z)/16:0) => PG(18:2(9Z,12Z)/16:0) + Phosphate; catalysed by Protein tyrosine phosphatase, mitochondrial 1 (PTPMT1)
8. PG(18:2(9Z,12Z)/16:0) + CDP-DG(22:5(7Z,10Z,13Z,16Z,19Z)/16:0) => Cytidine monophosphate + CL(18:2(9Z,12Z)/16:0/22:5(7Z,10Z,13Z,16Z,19Z)/16:0); catalysed by CRLS1 protein (CRLS1)

Linked pathways
Glycolysis via Dihydroxyacetone phosphate

Proteins
Glycerol-3-phosphate dehydrogenase [NAD(+)], cytoplasmic (GPD1, Q5EA88); Phosphatidate cytidylyltransferase 2 (CDS2, A0JNC1); Dihydroxyacetone phosphate acyltransferase (GNPAT, A4IF87); CDP-diacylglycerol--glycerol-3-phosphate 3-phosphatidyltransferase, mitochondrial (PGS1, Q2KJ28); CRLS1 protein (CRLS1, A5PJS7); Protein tyrosine phosphatase, mitochondrial 1 (PTPMT1, Q2NKZ7); 1-acyl-sn-glycerol-3-phosphate acyltransferase delta (AGPAT4, Q5E9R2)

Metabolites
CDP-DG(18:2(9Z,12Z)/16:0); CDP-DG(22:5(7Z,10Z,13Z,16Z,19Z)/16:0); CL(18:2(9Z,12Z)/16:0/22:5(7Z,10Z,13Z,16Z,19Z)/16:0); Coenzyme A; Cytidine monophosphate; Cytidine triphosphate; Dihydroxyacetone phosphate; Glycerol 3-phosphate; Hydrogen Ion; LPA(18:2(9Z,12Z)/0:0); Linoleoyl-CoA; NAD; NADH; PA(18:2(9Z,12Z)/16:0); PG(18:2(9Z,12Z)/16:0); PGP(18:2(9Z,12Z)/16:0); Palmityl-CoA; Phosphate; Pyrophosphate; Water